One subsystem of AGORA 1.03 Bifidobacterium longum DJO10A, a genome-scale metabolic model of Bifidobacterium longum DJO10A: 20 reactions and 2 genes.

1. Chorismate pyruvate lyase, EC 4.1.3.40
   chorismate → 4-hydroxybenzoate + pyruvate  (cytosol)

2. Hydroxybenzoate octaprenyltransferase, EC 2.5.1.39
   4-hydroxybenzoate + all-trans-Octaprenyl diphosphate → 3-Octaprenyl-4-hydroxybenzoate + Diphosphate  (cytosol)

3. Octaprenyl-hydroxybenzoate decarboxylase, EC 4.1.1.98
   3-Octaprenyl-4-hydroxybenzoate + H+ → 2-Octaprenylphenol + CO2  (cytosol)

4. R04987
   2-Octaprenylphenol + H+ + NADPH + O2 → 2-Octaprenyl-6-hydroxyphenol + H2O + NADP+  (cytosol)
   Genes: 6666666.58915.peg.1271

5. 2-octaprenyl-6-hydroxyphenol methylase, EC 2.1.1.222
   2-Octaprenyl-6-hydroxyphenol + S-Adenosyl-L-methionine → 2-Octaprenyl-6-methoxyphenol + S-Adenosyl-L-homocysteine + H+  (cytosol)

6. 2-octaprenyl-6-methoxyphenol hydroxylase (anaerobic)
   2-Octaprenyl-6-methoxyphenol + 2 ATP + 3 H2O + NAD+ → 2-Octaprenyl-6-methoxy-1,4-benzoquinol + 2 ADP + 3 H+ + NADH + 2 phosphate  (cytosol)

7. 2-Octaprenyl-6-methoxy-benzoquinol methylase, EC 2.1.1.201
   2-Octaprenyl-6-methoxy-1,4-benzoquinol + S-Adenosyl-L-methionine → 2-Octaprenyl-3-methyl-6-methoxy- 1,4-benzoquinol + S-Adenosyl-L-homocysteine + H+  (cytosol)

8. 2-Octaprenyl-3-methyl-6-methoxy-1,4-benzoquinol hydroxylase (anaerobic)
   2-Octaprenyl-3-methyl-6-methoxy- 1,4-benzoquinol + 2 ATP + 3 H2O + NAD+ → 2-Octaprenyl-3-methyl-5-hydroxy-6-methoxy-1,4-benzoquinol + 2 ADP + 3 H+ + NADH + 2 phosphate  (cytosol)

9. 3-Dimethylubiquinonol 3-methyltransferase, EC 2.1.1.64
   2-Octaprenyl-3-methyl-5-hydroxy-6-methoxy-1,4-benzoquinol + S-Adenosyl-L-methionine → S-Adenosyl-L-homocysteine + H+ + Ubiquinol-8  (cytosol)

10. S-adenosylmethione:2-demthylmenaquinone methyltransferase (menaquinone 7), reversed
   S-Adenosyl-L-homocysteine + H+ + Menaquinone 7 → 2-Demethylmenaquinone 7 + S-Adenosyl-L-methionine  (cytosol)

11. 1,4-dihydroxy-2-naphthoate polyprenyltransferase
   2-Demethylmenaquinone 7 + CO2 + NADH + Diphosphate → 1,4-Dihydroxy-2-naphthoate + all-trans-Heptaprenyl diphosphate + NAD+  (cytosol)

12. 1,4-dihydroxy-2-naphthoate octaprenyltransferase (EC 2.5.1.74)
   1,4-Dihydroxy-2-naphthoate + Phytyl diphosphate ⇌ CO2 + Demethylphylloquinone + H+ + Diphosphate  (cytosol)
   Genes: 6666666.58915.peg.1839

13. 1,4-dihydroxy-2-naphthoate octaprenyltransferase, EC 2.5.1.74
   1,4-Dihydroxy-2-naphthoate + H+ + all-trans-Octaprenyl diphosphate → 2-Demethylmenaquinol 8 + CO2 + Diphosphate  (cytosol)
   Genes: 6666666.58915.peg.1839

14. S-adenosylmethione:2-demthylmenaquinone methyltransferase (menaquinone 8)
   2-Demethylmenaquinone 8 + S-Adenosyl-L-methionine ⇌ S-Adenosyl-L-homocysteine + H+ + Menaquinone 8  (cytosol)

15. 2-Octaprenylphenol hydroxylase (anaerobic)
   2-Octaprenylphenol + 2 ATP + 3 H2O + NAD+ → 2-Octaprenyl-6-hydroxyphenol + 2 ADP + 3 H+ + NADH + 2 phosphate  (cytosol)

16. 2 succinyl 6 hydroxy 2 4 cyclohexadiene 1 carboxylate synthase
   2-Oxoglutarate + H+ + Isochorismate ⇌ 2-Succinyl-6-hydroxy-2,4-cyclohexadiene-1-carboxylate + CO2 + pyruvate  (cytosol)

17. O-succinylbenzoate-CoA synthase, EC 4.2.1.113
   2-Succinyl-6-hydroxy-2,4-cyclohexadiene-1-carboxylate → H2O + o-Succinylbenzoate  (cytosol)

18. o-succinylbenzoate-CoA ligase, EC 6.2.1.26
   ATP + CoA + o-Succinylbenzoate → AMP + Diphosphate + O-Succinylbenzoyl-CoA  (cytosol)

19. naphthoate synthase, EC 4.1.3.36
   O-Succinylbenzoyl-CoA → CoA + 1,4-Dihydroxy-2-naphthoate  (cytosol)

20. isochorismate synthase, EC 5.4.4.2
   chorismate ⇌ Isochorismate  (cytosol)

Subsystem: Ubiquinone and other terpenoid-quinone biosynthesis